Glutathione metabolism in Streptococcus pneumoniae SP11 BS70
Subsystem of AGORA2 Streptococcus pneumoniae SP11 BS70, a genome-scale metabolic model of Streptococcus pneumoniae SP11 BS70, version 2.01. It holds 5 reactions and 3 genes.

- L-cysteinylglycine + H2O => L-cysteine + Glycine in the cytosol. Alanyl Aminopeptidase (Cys-Gly) (EC 3.4.11.1, 3.4.11.2, 3.4.11.23, 3.4.13.-, 3.4.13.18), encoded by CGSSP11BS70_RS19970 or CGSSP11BS70_RS13370. Rhea 28786; KEGG R00899; MetaNetX MNXR95828.
- ATP + L-cysteine + L-glutamate => ADP + gamma-L-Glutamyl-L-cysteine + H+ + phosphate in the cytosol. Gamma-Glutamylcysteine Synthetase (EC 6.3.2.2), no gene assigned. Rhea 13288; KEGG R00894; MetaNetX MNXR100074.
- ATP + gamma-L-Glutamyl-L-cysteine + Glycine => ADP + Reduced glutathione + H+ + phosphate in the cytosol. Glutathione Synthetase (EC 6.3.2.3), no gene assigned. Rhea 13560; KEGG R00497; MetaNetX MNXR100450.
- 2 Reduced glutathione + NADP+ <=> Oxidized glutathione + H+ + NADPH in the cytosol. glutathione disulfide reductase (EC 1.8.1.7), encoded by CGSSP11BS70_RS15470. MetaNetX MNXR2826.
- L-cysteinylglycine + L-glutamate => Reduced glutathione + H2O in the cytosol. Gamma-glutamyltransferase (EC 2.3.2.2), no gene assigned. MetaNetX MNXR31648.

Genes: CGSSP11BS70_RS19970, CGSSP11BS70_RS13370, CGSSP11BS70_RS15470